One subsystem of EMBL GEMs Pseudopropionibacterium propionicum F0230a, a genome-scale metabolic model of Pseudopropionibacterium propionicum F0230a: 3 reactions and 5 genes.
The model file names no subsystems; reactions are grouped by the subsystem or pathway that their identifiers have in BiGG, VMH, KEGG or MetaCyc, so a group may be only a fragment of its pathway.

1. Hydroxyacylglutathione hydrolase, EC 3.1.2.6
   H2O + (R)-S-Lactoylglutathione -> Reduced glutathione + H+ + D-Lactate  (cytosol)
   Genes: WP_014846093.1 or EL272_RS11835 [WP_014847441_1]

2. Methylglyoxal synthase, EC 4.2.3.3
   Dihydroxyacetone phosphate -> Methylglyoxal + Phosphate  (cytosol)
   Genes: EL272_RS09540 [WP_014846991_1] (can also be spontaneous)

3. Aldose reductase (methylglyoxal), EC 1.1.1.-
   H+ + Methylglyoxal + NADPH -> Acetol + NADP+  (cytosol)
   Genes: WP_014845272.1 or WP_014847654.1

Genes: WP_014845272.1, WP_014847654.1, WP_014846093.1, EL272_RS11835, EL272_RS09540

Subsystem: Methylglyoxal Metabolism